One subsystem of Path2Models BMID000000142320, a genome-scale metabolic model of Bdellovibrio bacteriovorus str. Tiberius: 8 reactions and 8 genes.
The model assigns no subsystems; reactions are grouped by the KEGG pathway of their KEGG reaction, so a group may be only a fragment of its pathway. Arrows are two-way because the pipeline did not curate directions.

- H(+) + H2O + 4-Imidazolone-5-propanoate ⇌ H(+) + N-formimidoyl-L-glutamate(1-) in the intracellular. 4-imidazolone-5-propanoate amidohydrolase (EC 3.5.2.7), encoded by Bdt_2640.
- H2O + N-formimidoyl-L-glutamate(1-) ⇌ formamide + L-glutamate in the intracellular. N-Formimino-L-glutamate formiminohydrolase (EC 3.5.3.8), encoded by Bdt_1789.
- 3-(imidazol-4-yl)-2-oxopropyl phosphate(2-) + L-glutamate ⇌ L-histidinol phosphate(1-) + 2-oxoglutarate in the intracellular. 5-Amino-2-oxopentanoate:2-oxoglutarate aminotransferase (EC 2.6.1.9), encoded by Bdt_1002.
- H(+) + D-erythro-1-(imidazol-4-yl)glycerol 3-phosphate(2-) + 5-amino-1-(5-phospho-D-ribosyl)imidazole-4-carboxamide(2-) + L-glutamate ⇌ 5-[(5-phospho-1-deoxy-D-ribulos-1-ylimino)methylamino]-1-(5-phospho-D-ribosyl)imidazole-4-carboxamide + L-glutamine zwitterion in the intracellular. R04558 (EC 2.4.2.-, 4.1.3.-), encoded by Bdt_1674 or Bdt_1673.
- L-glutamate + 5-formimidoyltetrahydrofolate(2-) ⇌ N-formimidoyl-L-glutamate(1-) + (6S)-5,6,7,8-tetrahydrofolate in the intracellular. 5-Formiminotetrahydrofolate:L-glutamate N-formiminotransferase (EC 2.1.2.5, 4.3.1.4), encoded by Bdt_1789.
- H(+) + 4-Imidazolone-5-propanoate ⇌ H(+) + H2O + trans-urocanate in the intracellular. 4,5-Dihydro-4-oxo-5-imidazolepropanoate hydro-lyase (EC 4.2.1.49), encoded by Bdt_2667.
- NH4(+) + trans-urocanate ⇌ L-histidine zwitterion in the intracellular. L-histidine ammonia-lyase (urocanate-forming) (EC 4.3.1.3), encoded by Bdt_2668.
- H2O + N(tele)-methylhistaminium + dioxygen ⇌ NH4(+) + hydrogen peroxide + 1-methylimidazole-4-acetaldehyde in the intracellular. N-Methylhistamine:oxygen oxidoreductase (deaminating) (copper-containing) (EC 1.4.3.4), encoded by Bdt_2476.

Subsystem: Histidine metabolism